One subsystem of AGORA2 Streptococcus agalactiae FSL S3 128, a genome-scale metabolic model of Streptococcus agalactiae FSL S3 128, version 2.01: 16 reactions and 27 genes.

1. ATP:erythritol 4-phosphotransferase
   ATP + Erythritol <-> ADP + D-Erythritol 4-phosphate  (cytosol)
   Genes: glpK or SAG0033_RS0109325

2. Fructose-2, 6-Bisphosphate 2-Phosphatase, EC 3.1.3.46
   beta-D-fructofuranose 2,6-bisphosphate(4-) + H2O -> D-Fructose 6-phosphate + phosphate  (cytosol)
   Genes: SAG0033_RS0104885
   KEGG R02731; MetaNetX MNXR99466

3. ADP:D-fructose-6-phosphate 1-phosphotransferase
   ADP + D-Fructose 6-phosphate <-> AMP + D-Fructose 1,6-bisphosphate + H+  (cytosol)
   Genes: SAG0033_RS0100860 or WP_000065862.1

4. ITP:D-fructose-6-phosphate 1-phosphotransferase
   D-Fructose 6-phosphate + ITP(3-) <-> D-Fructose 1,6-bisphosphate + H+ + IDP(3-)  (cytosol)
   Genes: SAG0033_RS0111095

5. D-Fructose-6-phosphate D-erythrose-4-phosphate-lyase, EC 4.1.2.22
   D-Fructose 6-phosphate + phosphate -> Acetyl phosphate + D-Erythrose 4-phosphate + H2O  (cytosol)
   Genes: SAG0033_RS0100085
   MetaNetX MNXR84793

6. Mannose-6-Phosphate Isomerase, EC 5.3.1.8
   D-Mannose 6-phosphate <-> D-Fructose 6-phosphate  (cytosol)
   Genes: WP_001294263.1 or SAG0033_RS0105995 or SAG0033_RS0107370
   KEGG R01819; MetaNetX MNXR101382

7. UTP:D-Fructose-6-Phosphate 1-Phosphotransferase
   D-Fructose 6-phosphate + UTP -> D-Fructose 1,6-bisphosphate + H+ + UDP  (cytosol)
   Genes: SAG0033_RS0111095
   MetaNetX MNXR105312

8. Fucokinase, EC 2.7.1.52
   ATP + L-fucose -> ADP + L-Fucose 1-phosphate + H+  (cytosol)
   Genes: SAG0033_RS0102980 or SAG0033_RS0104815 or WP_017771100.1 or WP_000640762.1
   MetaNetX MNXR99595

9. Rhamnulose-1-phosphate aldolase, EC 4.1.2.19
   L-Rhamnulose 1-phosphate <-> Dihydroxyacetone phosphate + (S)-lactaldehyde  (cytosol)
   Genes: SAG0033_RS0100085
   MetaNetX MNXR84117

10. D-Fructose 1-Phosphate D-Glyceraldehyde-3-Phosphate-Lyase, EC 4.1.2.13
   D-Fructose 1-phosphate <-> Dihydroxyacetone phosphate + D-Glyceraldehyde  (cytosol)
   Genes: SAG0033_RS0109460
   Rhea 30854; KEGG R02568; MetaNetX MNXR99460

11. Triokinase, EC 2.7.1.28
   ATP + D-Glyceraldehyde -> ADP + Glyceraldehyde 3-phosphate + H+  (cytosol)
   Genes: SAG0033_RS0109855 or SAG0033_RS0108395 or SAG0033_RS0110030 or SAG0033_RS0105320 or WP_000869900.1
   KEGG R01059; MetaNetX MNXR104940

12. salicylaldehyde:NAD+ oxidoreductase
   H2O + NAD+ + Salicylaldehyde <-> 2 H+ + NADH + Salicylic acid, o-Hydroxybenzoic acid  (cytosol)
   Genes: SAG0033_RS0110130 or WP_000542446.1

13. xylose isomerase, EC 5.3.1.5
   D-glucose <-> D-Fructose  (cytosol)
   Genes: QOR44_RS02235 or SAG0033_RS0107625
   MetaNetX MNXR93649

14. Hexokinase (D-Fructose:ATP), EC 2.7.1.1, 2.7.1.4
   ATP + D-Fructose -> ADP + D-Fructose 6-phosphate + H+  (cytosol)
   Genes: SAG0033_RS0107365 or scrK
   KEGG R00867; MetaNetX MNXR100614

15. Ketohexokinase, EC 2.7.1.3
   ATP + D-Fructose -> ADP + D-Fructose 1-phosphate + H+  (cytosol)
   Genes: SAG0033_RS0102045
   Rhea 18148; KEGG R00866; MetaNetX MNXR100936

16. UTP:D-Tagatose 6-phosphate 1-phosphotransferase
   D-Tagatose 6-phosphate + UTP <-> H+ + D-Tagatose 1,6-biphosphate + UDP  (cytosol)
   Genes: SAG0033_RS0111095

Genes: SAG0033_RS0100860, WP_000065862.1, glpK, SAG0033_RS0109325, SAG0033_RS0100085, SAG0033_RS0109460, SAG0033_RS0104885, SAG0033_RS0102980, SAG0033_RS0104815, WP_017771100.1, WP_000640762.1, SAG0033_RS0107365, scrK, SAG0033_RS0111095, SAG0033_RS0102045, WP_001294263.1, SAG0033_RS0105995, SAG0033_RS0107370, SAG0033_RS0110130, WP_000542446.1, SAG0033_RS0109855, SAG0033_RS0108395, SAG0033_RS0110030, SAG0033_RS0105320, WP_000869900.1, QOR44_RS02235, SAG0033_RS0107625

Subsystem: Fructose and mannose metabolism